Lipopolysaccharide biosynthesis in Escherichia coli
Subsystem of Escherichia_coli_str_K_12_substr_MG1655.mat&Lactobacillus_plantarum_JDM1.mat (Aruldoss-Immanuel/Community_model), a genome-scale metabolic model of Escherichia coli. It holds 29 reactions and 29 genes.

1. glucosyltransferase I (LPS core synthesis)
   inner core oligosaccharide lipid A (E coli) + UDPglucose => glucosyl-inner core oligosaccharide lipid A + H+ + UDP  (unknownCompartment1)
   Genes: 511145.12.peg.3751_org1

2. galactosyltransferase I (LPS core synthesis)
   glucosyl-inner core oligosaccharide lipid A + UDPglucose => galactosyl-glucosyl-inner core oligosaccharide lipid A + H+ + UDP  (unknownCompartment1)
   Genes: 511145.12.peg.3748_org1

3. glucosyltransferase II (LPS core synthesis)
   galactosyl-glucosyl-inner core oligosaccharide lipid A + UDPglucose => glucosyl-galactosyl-glucosyl-inner core oligosaccharide lipid A + H+ + UDP  (unknownCompartment1)
   Genes: 511145.12.peg.3747_org1

4. 3-deoxy-D-manno-octulosonic-acid 8-phosphate synthease, reversible
   D-Arabinose 5-phosphate + H2O + Phosphoenolpyruvate <=> 3-Deoxy-D-manno-octulosonate 8-phosphate + phosphate  (unknownCompartment1)
   Genes: 511145.12.peg.1263_org1

5. 3-deoxy-manno-octulosonate-8-phosphatase
   H2O + 3-Deoxy-D-manno-octulosonate 8-phosphate => 3-Deoxy-D-manno-2-octulosonate + phosphate  (unknownCompartment1)
   Genes: 511145.12.peg.3292_org1

6. 3-deoxy-manno-octulosonate cytidylyltransferase
   CTP + 3-Deoxy-D-manno-2-octulosonate => CMP-3-deoxy-D-manno-octulosonate + Diphosphate  (unknownCompartment1)
   Genes: 511145.12.peg.949_org1

7. 3-deoxy-D-manno-octulosonic acid transferase
   CMP-3-deoxy-D-manno-octulosonate + KDO-lipid IV(A) <=> CMP + H+ + KDO(2)-lipid IV(A)  (unknownCompartment1)
   Genes: 511145.12.peg.3753_org1

8. Endotoxin Synthesis (lauroyl transferase)
   Dodecanoyl-ACP (n-C12:0ACP) + KDO(2)-lipid IV(A) => acyl carrier protein + KDO(2)-lipid IV(A) with laurate  (unknownCompartment1)
   Genes: 511145.12.peg.1095_org1 or 511145.12.peg.2475_org1

9. Endotoxin Synthesis (myristoyl transferase)
   KDO(2)-lipid IV(A) with laurate + Myristoyl-ACP (n-C14:0ACP) => acyl carrier protein + KDO(2)-lipid (A)  (unknownCompartment1)
   Genes: 511145.12.peg.1934_org1

10. heptosyltransferase I (LPS core synthesis)
   ADP-L-glycero-D-manno-heptose + KDO(2)-lipid (A) => ADP + H+ + heptosyl-kdo2-lipidA  (unknownCompartment1)
   Genes: 511145.12.peg.3741_org1

11. heptosyltransferase II (LPS core synthesis)
   ADP-L-glycero-D-manno-heptose + heptosyl-kdo2-lipidA => ADP + H+ + heptosyl-heptosyl-kdo2-lipidA  (unknownCompartment1)
   Genes: 511145.12.peg.3740_org1

12. LPS heptose kinase I (LPS core synthesis)
   ATP + heptosyl-heptosyl-kdo2-lipidA => ADP + H+ + phospho-heptosyl-heptosyl-kdo2-lipidA  (unknownCompartment1)
   Genes: 511145.12.peg.3750_org1

13. heptosyltransferase III (LPS core synthesis)
   ADP-L-glycero-D-manno-heptose + phospho-heptosyl-heptosyl-kdo2-lipidA => ADP + H+ + heptosyl-phospho-heptosyl-heptosyl-kdo2-lipidA  (unknownCompartment1)
   Genes: 511145.12.peg.3752_org1

14. LPS heptose kinase II (LPS core synthesis)
   ATP + heptosyl-phospho-heptosyl-heptosyl-kdo2-lipidA => ADP + H+ + phospho-heptosyl-phospho-heptosyl-heptosyl-kdo2-lipidA  (unknownCompartment1)
   Genes: 511145.12.peg.3745_org1

15. 3-deoxy-D-manno-octulosonic acid transferase III (LPS core biosynthesis)
   CMP-3-deoxy-D-manno-octulosonate + phospho-heptosyl-phospho-heptosyl-heptosyl-kdo2-lipidA => CMP + H+ + kdo-phospho-heptosyl-phospho-heptosyl-heptosyl-kdo2-lipidA  (unknownCompartment1)
   Genes: 511145.12.peg.3744_org1

16. 3-deoxy-D-manno-octulosonic acid transferase
   CMP-3-deoxy-D-manno-octulosonate + 2,3,23-Tetrakis(beta-hydroxymyristoyl)-D-glucosaminyl-1,6-beta-D-glucosamine 1,4-bisphosphate => CMP + H+ + KDO-lipid IV(A)  (unknownCompartment1)
   Genes: 511145.12.peg.3753_org1

17. sedoheptulose 7-phosphate isomerase (reversible)
   Sedoheptulose 7-phosphate <=> D-Glycero-D-manno-heptose 7-phosphate  (unknownCompartment1)
   Genes: 511145.12.peg.224_org1 or 511145.12.peg.3244_org1

18. D-glycero-D-manno-heptose 7-phosphate kinase
   ATP + D-Glycero-D-manno-heptose 7-phosphate => ADP + D-Glycero-D-manno-heptose 1,7-bisphosphate + H+  (unknownCompartment1)
   Genes: 511145.12.peg.3145_org1

19. D-glycero-D-manno-heptose 1,7-bisphosphate phosphatase
   D-Glycero-D-manno-heptose 1,7-bisphosphate + H2O => D-Glycero-D-manno-heptose 1-phosphate + phosphate  (unknownCompartment1)
   Genes: 511145.12.peg.208_org1

20. D-glycero-D-manno-hepose 1-phosphate adenyltransferase
   ATP + D-Glycero-D-manno-heptose 1-phosphate + H+ => ADP-D-glycero-D-manno-heptose + Diphosphate  (unknownCompartment1)
   Genes: 511145.12.peg.3145_org1

21. ADP-D-glycero-D-manno-heptose epimerase
   ADP-D-glycero-D-manno-heptose => ADP-L-glycero-D-manno-heptose  (unknownCompartment1)
   Genes: 511145.12.peg.3739_org1

22. heptosyltransferase IV (LPS core synthesis)
   ADP-L-glycero-D-manno-heptose + glucosyl-glucosyl-galactosyl-glucosyl-inner core oligosaccharide lipid A => ADP + core oligosaccharide lipid A + H+  (unknownCompartment1)
   Genes: 511145.12.peg.3743_org1

23. dTDP-4-dehydrorhamnose reductase, reversible
   dTDP-4-dehydro-6-deoxy-L-mannose(2-) + H+ + NADPH <=> dTDP-L-rhamnose + NADP+  (unknownCompartment1)
   Genes: 511145.12.peg.2117_org1

24. UDP-3-O-acetylglucosamine deacetylase
   H2O + UDP-3-O-(3-hydroxytetradecanoyl)-N-acetylglucosamine => acetate + UDP-3-O-(3-hydroxytetradecanoyl)-D-glucosamine  (unknownCompartment1)
   Genes: 511145.12.peg.100_org1

25. UDP-3-O-(3-hydroxymyristoyl)glucosamine acyltransferase
   (R)-3-Hydroxytetradecanoyl-[acyl-carrier protein] + UDP-3-O-(3-hydroxytetradecanoyl)-D-glucosamine => acyl carrier protein + H+ + UDP-2,3-bis(3-hydroxytetradecanoyl)glucosamine  (unknownCompartment1)
   Genes: 511145.12.peg.186_org1

26. Lipid A disaccaride synthase
   2,3-Bis(3-hydroxytetradecanoyl)-beta-D-glucosaminyl 1-phosphate + UDP-2,3-bis(3-hydroxytetradecanoyl)glucosamine => H+ + Lipid A Disaccharide + UDP  (unknownCompartment1)
   Genes: 511145.12.peg.189_org1

27. Tetraacyldisaccharide 4kinase
   ATP + Lipid A Disaccharide => ADP + H+ + 2,3,23-Tetrakis(beta-hydroxymyristoyl)-D-glucosaminyl-1,6-beta-D-glucosamine 1,4-bisphosphate  (unknownCompartment1)
   Genes: 511145.12.peg.946_org1

28. UDP-sugar hydrolase
   H2O + UDP-2,3-bis(3-hydroxytetradecanoyl)glucosamine => 2 H+ + 2,3-Bis(3-hydroxytetradecanoyl)-beta-D-glucosaminyl 1-phosphate + UMP  (unknownCompartment1)
   Genes: 511145.12.peg.545_org1

29. dTDP-4-dehydrorhamnose reductase, reversible
   dTDP-4-dehydro-6-deoxy-L-mannose(2-) + H+ + NADPH <=> dTDP-L-rhamnose + NADP+  (unknownCompartment2)
   Genes: 644042.15.peg.1057_org2

Genes: 511145.12.peg.3739_org1, 511145.12.peg.3753_org1, 511145.12.peg.1095_org1, 511145.12.peg.2475_org1, 511145.12.peg.1934_org1, 511145.12.peg.3748_org1, 511145.12.peg.3751_org1, 511145.12.peg.3747_org1, 511145.12.peg.3145_org1, 511145.12.peg.208_org1, 511145.12.peg.3750_org1, 511145.12.peg.3745_org1, 511145.12.peg.3741_org1, 511145.12.peg.3740_org1, 511145.12.peg.3752_org1, 511145.12.peg.3743_org1, 511145.12.peg.949_org1, 511145.12.peg.3292_org1, 511145.12.peg.1263_org1, 511145.12.peg.189_org1, 511145.12.peg.3744_org1, 511145.12.peg.224_org1, 511145.12.peg.3244_org1, 511145.12.peg.2117_org1, 511145.12.peg.946_org1, 511145.12.peg.186_org1, 511145.12.peg.100_org1, 511145.12.peg.545_org1, 644042.15.peg.1057_org2